Reactions with no subsystem in Gemmiger formicilis (part 2 of 2)
Subsystem of 745368.0 (lanl/friendlyNets), a genome-scale metabolic model of Gemmiger formicilis. It holds 267 reactions and 180 genes.

128. Lysophospholipase L1 (2-acylglycerophosphoethanolamine, n-C16:0) (periplasm) (rxn08806_c0), EC 3.1.1.5
   1-Acyl-sn-glycero-3-phosphoethanolamine hexadecanoyl + H2O <=> H+ + Palmitate + Glycerophosphoethanolamine  (cytosol)
   Genes: WP_270459225.1

129. Lysophospholipase L1 (2-acylglycerophosphoglycerol, n-C16:0) (periplasm) (rxn08813_c0), EC 3.1.1.5
   1-Acyl-sn-glycero-3-phosphoglycerol hexadecanoyl + H2O <=> H+ + Palmitate + Glycerophosphoglycerol  (cytosol)
   Genes: WP_270459225.1

130. Lysophospholipase L2 (2-acylglycerophosphoglycerol, n-C16:0) (rxn08848_c0), EC 3.1.1.5
   2-Acyl-sn-glycero-3-phosphoglycerol hexadecanoyl + H2O <=> H+ + Palmitate + Glycerophosphoglycerol  (cytosol)
   Genes: WP_270459225.1

131. Lysophospholipase L1 (2-acylglycerophosphoglycerol, n-C18:0) (periplasm) (rxn08815_c0), EC 3.1.1.5
   1-Acyl-sn-glycero-3-phosphoglycerol octadecanoyl + H2O <=> H+ + ocdca + Glycerophosphoglycerol  (cytosol)
   Genes: WP_270459225.1

132. Lysophospholipase L2 (2-acylglycerophosphoglycerol, n-C18:0) (rxn08850_c0), EC 3.1.1.5
   2-Acyl-sn-glycero-3-phosphoglycerol octadecanoyl + H2O <=> H+ + ocdca + Glycerophosphoglycerol  (cytosol)
   Genes: WP_270459225.1

133. Lysophospholipase L1 (2-acylglycerophosphoglycerol, n-C14:1) (periplasm) (rxn08812_c0), EC 3.1.1.5
   1-Acyl-sn-glycero-3-phosphoglycerol tetradec-7-enoyl + H2O <=> H+ + Glycerophosphoglycerol + tetradecenoate  (cytosol)
   Genes: WP_270459225.1

134. Lysophospholipase L2 (2-acylglycerophosphoglycerol, n-C14:0) (rxn08846_c0), EC 3.1.1.5
   2-Acyl-sn-glycero-3-phosphoglycerol tetradecanoyl + H2O <=> H+ + Glycerophosphoglycerol + Myristic acid  (cytosol)
   Genes: WP_270459225.1

135. Lysophospholipase L2 (2-acylglycerophosphoglycerol, n-C18:1) (rxn08851_c0), EC 3.1.1.5
   2-Acyl-sn-glycero-3-phosphoglycerol octadec-11-enoyl + H2O <=> H+ + Glycerophosphoglycerol + octadecenoate  (cytosol)
   Genes: WP_270459225.1

136. Lysophospholipase L1 (2-acylglycerophosphoglycerol, n-C12:0) (periplasm) (rxn08810_c0), EC 3.1.1.5
   1-Acyl-sn-glycero-3-phosphoglycerol dodecanoyl + H2O <=> H+ + ddca + Glycerophosphoglycerol  (cytosol)
   Genes: WP_270459225.1

137. Lysophospholipase L1 (2-acylglycerophosphoglycerol, n-C14:0) (periplasm) (rxn08811_c0), EC 3.1.1.5
   1-Acyl-sn-glycero-3-phosphoglycerol tetradecanoyl + H2O <=> H+ + Glycerophosphoglycerol + Myristic acid  (cytosol)
   Genes: WP_270459225.1

138. Lysophospholipase L1 (2-acylglycerophosphoglycerol, n-C18:1) (periplasm) (rxn08816_c0), EC 3.1.1.5
   1-Acyl-sn-glycero-3-phosphoglycerol octadec-11-enoyl + H2O <=> H+ + Glycerophosphoglycerol + octadecenoate  (cytosol)
   Genes: WP_270459225.1

139. Lysophospholipase L2 (2-acylglycerophosphoglycerol, n-C16:1) (rxn08849_c0), EC 3.1.1.5
   2-Acyl-sn-glycero-3-phosphoglycerol hexadec-9-enoyl + H2O <=> H+ + Glycerophosphoglycerol + hexadecenoate  (cytosol)
   Genes: WP_270459225.1

140. fatty-acid--CoA ligase (hexadecenoate), peroxisomal (rxn09450_c0)
   ATP + CoA + hexadecenoate => Hexadecenoyl-CoA + PPi + AMP  (cytosol)
   Genes: WP_270459243.1

141. Lysophospholipase L2 (2-acylglycerophosphoethanolamine, n-C16:1) (rxn08842_c0), EC 3.1.1.5
   2-Acyl-sn-glycero-3-phosphoethanolamine hexadec-9-enoyl + H2O <=> H+ + Glycerophosphoethanolamine + hexadecenoate  (cytosol)
   Genes: WP_270459225.1

142. Lysophospholipase L1 (2-acylglycerophosphoethanolamine, n-C14:1) (periplasm) (rxn08805_c0), EC 3.1.1.5
   1-Acyl-sn-glycero-3-phosphoethanolamine tetradec-7-enoyl + H2O <=> H+ + Glycerophosphoethanolamine + tetradecenoate  (cytosol)
   Genes: WP_270459225.1

143. fatty-acid--CoA ligase (octadecenoate) (rxn09448_c0)
   ATP + CoA + octadecenoate => Octadecenoyl-CoA + PPi + AMP  (cytosol)
   Genes: WP_270459243.1

144. CDP-diacylglycerol synthetase (n-C12:0) (rxn08306_c0), EC 2.7.7.41
   CTP + 1,2-didodecanoyl-sn-glycerol 3-phosphate => CDP-1,2-didodecanoylglycerol + PPi + H+  (cytosol)
   Genes: ACDE48_RS11910 [WP_270441936.1]

145. CDP-diacylglycerol synthetase (n-C16:1) (rxn08310_c0), EC 2.7.7.41
   1,2-dihexadec-9-enoyl-sn-glycerol 3-phosphate + CTP => CDP-1,2-dihexadec-9-enoylglycerol + PPi + H+  (cytosol)
   Genes: ACDE48_RS11910 [WP_270441936.1]

146. stearoyl-1-acylglycerol-3-phosphate O-acyltransferase (rxn10213_c0), EC 2.3.1.51
   strcoa + H+ + 1-octadecanoyl-sn-glycerol 3-phosphate => 1,2-dioctadecanoyl-sn-glycerol 3-phosphate + CoA  (cytosol)
   Genes: WP_270460045.1

147. CDP-diacylglycerol synthetase (n-C18:0) (rxn08311_c0), EC 2.7.7.41
   CTP + 1,2-dioctadecanoyl-sn-glycerol 3-phosphate => CDP-1,2-dioctadecanoylglycerol + PPi + H+  (cytosol)
   Genes: ACDE48_RS11910 [WP_270441936.1]

148. 1-octadecanoyl-sn-glycerol 3-phosphate O-acyltransferase (n-C18:0) (rxn08088_c0), EC 2.3.1.51
   2 H+ + Octadecanoyl-ACP + 1-octadecanoyl-sn-glycerol 3-phosphate => ACP + 1,2-dioctadecanoyl-sn-glycerol 3-phosphate  (cytosol)
   Genes: WP_270460045.1

149. succinate dehyrdogenase (rxn10126_c0)
   FADH2 + Ubiquinone-8 => FAD + Ubiquinol-8 + H+  (cytosol)
   Genes: WP_270461802.1

150. Lactose galactohydrolase (rxn00816_c0), EC 3.2.1.108, 3.2.1.23
   LACT + H2O <=> D-Glucose + Galactose  (cytosol)
   Genes: WP_270460709.1 or WP_270460705.1 or WP_270460728.1 or WP_270461608.1 or WP_270461821.1 or WP_270461806.1 or WP_270459429.1 or WP_270461644.1 or WP_270461996.1 or WP_270459508.1

151. Amylomaltase (maltohexaose) (rxn08129_c0), EC 2.4.1.25
   Maltose + Maltohexaose <=> Maltoheptaose + D-Glucose  (cytosol)
   Genes: WP_270461301.1 or WP_270461840.1

152. diacylglycerol kinase (n-C14:1) (rxn08296_c0), EC 2.7.1.107
   1,2-Diacyl-sn-glycerol ditetradec-7-enoyl + ATP => 1,2-ditetradec-7-enoyl-sn-glycerol 3-phosphate + ADP  (cytosol)
   Genes: WP_270461742.1

153. O3-acetyl-L-serine:thiosulfate 2-amino-2-carboxyethyltransferase (reducing, L-cysteine-forming) (rxn05733_c0), EC 2.5.1.47, 2.5.1.49
   H2S2O3 + O-Acetyl-L-serine + trdrd => Acetate + Sulfite + H+ + L-Cysteine + trdox  (cytosol)
   Genes: ACDE48_RS12285 [WP_270441828.1] or cysK [WP_227593575.1]

154. 13-methyl-3-oxo-tetra-decanoyl-ACP:NADP+ oxidoreductase (rxn05401_c0), EC 1.1.1.0
   13-methyl-3-oxo-tetra-decanoyl-ACP + NADPH + H+ <=> 13-methyl-3-hydroxy-tetra-decanoyl-ACP + NADP  (cytosol)
   Genes: WP_253011149.1

155. 13-methyl-3-hydroxy-tetra-decanoyl-ACP hydro-lyase (rxn05402_c0), EC 4.2.1.0
   13-methyl-3-hydroxy-tetra-decanoyl-ACP <=> 13-methyl-trans-tetra-dec-2-enoyl-ACP + H2O  (cytosol)
   Genes: WP_270459483.1

156. 8-methyl-3-oxo-nonanoyl-ACP:NADP+ oxidoreductase (rxn05418_c0), EC 1.1.1.0
   8-methyl-3-oxo-nonanoyl-ACP + NADPH + H+ <=> 8-methyl-3-hydroxy-nonanoyl-ACP + NADP  (cytosol)
   Genes: WP_253011149.1

157. NAD kinase (dTTP) (rxn10060_c0), EC 2.7.1.23
   TTP + NAD => dTDP + NADP + H+  (cytosol)
   Genes: WP_270459324.1

158. methionyl aminopeptidase (rxn12638_c0)
   gly-pro-L + H2O => L-Proline + Glycine  (cytosol)
   Genes: WP_270459825.1 or map [WP_078783575.1]

159. FACOAL150(anteiso) (rxn05248_c0), EC 6.2.1.3
   fa4 + ATP + CoA => PPi + AMP + fa4coa  (cytosol)
   Genes: WP_270459243.1

160. lactate oxidation (rxn08792_c0), EC 1.1.2.3
   L-Lactate + Ubiquinone-8 => Pyruvate + Ubiquinol-8  (cytosol)
   Genes: ACDE48_RS04070 [WP_078784386.1]

161. UTP:pyruvate 2-O-phosphotransferase (rxn00460_c0), EC 2.7.1.40
   UTP + Pyruvate => UDP + Phosphoenolpyruvate + H+  (cytosol)
   Genes: WP_270459193.1

162. pyruvate ferredoxin oxidoreductase (rxn05938_c0), EC 1.2.7.1
   Reducedferredoxin + CO2 + Acetyl-CoA + H+ <=> Oxidizedferredoxin + CoA + Pyruvate  (cytosol)
   Genes: WP_270462319.1

163. CTP:pyruvate 2-O-phosphotransferase (rxn00411_c0), EC 2.7.1.40
   Pyruvate + CTP => Phosphoenolpyruvate + H+ + CDP  (cytosol)
   Genes: WP_270459193.1

164. pyruvate carboxylase (rxn11274_c0)
   H2O + ATP + CO2 + Pyruvate => ADP + Phosphate + Oxaloacetate + 2 H+  (cytosol)

165. diacylglycerol kinase (n-C16:0) (rxn08297_c0), EC 2.7.1.107
   1,2-Diacyl-sn-glycerol dihexadecanoyl + ATP => 1,2-dihexadecanoyl-sn-glycerol 3-phosphate + ADP  (cytosol)
   Genes: WP_270461742.1

166. 4-methyl-3-oxo-pentanoyl-ACP:NADP+ oxidoreductase (rxn05410_c0), EC 1.1.1.0
   4-methyl-3-oxo-pentanoyl-ACP + NADPH + H+ <=> 4-methyl-3-hydroxy-pentanoyl-ACP + NADP  (cytosol)
   Genes: WP_253011149.1

167. 10-methyl-3-oxo-undecanoyl-ACP:NADP+ oxidoreductase (rxn05422_c0), EC 1.1.1.0
   10-methyl-3-oxo-undecanoyl-ACP + NADPH + H+ <=> 10-methyl-3-hydroxy-undecanoyl-ACP + NADP  (cytosol)
   Genes: WP_253011149.1

168. 5-methyl-3-oxo-hexanoyl-ACP:NADP+ oxidoreductase (rxn05385_c0), EC 1.1.1.0
   5-methyl-3-oxo-hexanoyl-ACP + NADPH + H+ <=> 5-methyl-3-hydroxy-hexanoyl-ACP + NADP  (cytosol)
   Genes: WP_253011149.1

169. Undecaprenyl-diphospho-N-acetylmuramoyl-(N-acetylglucosamine)- (rxn03406_c0), EC 6.3.1.2
   Undecaprenyl-diphospho-N-acetylmuramoyl-(N-acetylglucosamine)-L-alanyl-D-glutamyl-L-lysyl-D-alanyl-D-alanine + ATP + NH3 => Undecaprenyl-diphospho-N-acetylmuramoyl-(N-acetylglucosamine)-L-alanyl-D-glutaminyl-L-lysyl-D-alanyl-D-alanine + ADP + Phosphate + H+  (cytosol)
   Genes: ACDE48_RS05945 [WP_270444426.1]

170. guanylate kinase (GMP:dATP) (rxn09562_c0)
   H+ + dATP + GMP <=> GDP + dADP  (cytosol)
   Genes: WP_227593922.1

171. RNA transcription (rxn13784_c0)
   => RNA transcription  (cytosol)
   Genes: (rpoB [WP_270461133.1] or rpoC [WP_270443797.1]) and rnpA [WP_147609417.1] and rnc [WP_078783382.1] and rpoD [WP_078784260.1] and ACDE48_RS03305 [WP_078783582.1] and (rpoB [WP_270461133.1] or rpoC [WP_270443797.1]) and WP_078784284.1

172. murein D,D-carboxypeptidase (murein5p4p) (periplasm) (rxn08893_c0), EC 3.4.16.4
   two linked disacharide pentapeptide and tetrapeptide murein units (uncrosslinked, middle of chain) + H2O <=> D-Alanine + two linked disacharide tetrapeptide murein units (uncrosslinked, middle of chain)  (cytosol)
   Genes: WP_270461395.1 or WP_270459174.1

173. UDP-N-acetylmuramoyl-L-alanyl-D-gamma-glutamyl-meso-2,6-diaminopimelate-D-alanine L,D-carboxypeptidase (rxn09359_c0)
   UDP-N-acetylmuramoyl-L-alanyl-D-gamma-glutamyl-meso-2,6-diaminopimelate-D-alanine + H2O <=> UDP-N-acetylmuramoyl-L-alanyl-D-gamma-glutamyl-meso-2-6-diaminopimelate + D-Alanine  (cytosol)
   Genes: WP_270460497.1

174. murein D,D-carboxypeptidase (murein5px4p) (periplasm) (rxn08890_c0), EC 3.4.16.4
   two disacharide linked murein units, pentapeptide crosslinked tetrapeptide (A2pm->D-ala) (middle of chain) + H2O <=> D-Alanine + two disacharide linked murein units, tetrapeptide corsslinked tetrapeptide (A2pm->D-ala) (middle of chain)  (cytosol)
   Genes: WP_270461395.1 or WP_270459174.1

175. D-alanine-poly(phosphoribitol) ligase (rxn10191_c0), EC 6.1.1.13
   45 ATP + 45 D-Alanine + Prenol-45n teichoic acid => 45 PPi + 45 AMP + 90 H+ + Prenol-45n teichoic acid-alanine substituted  (cytosol)

176. stearoyl-lipoteichoic acid synthesis (n=24), unlinked, D-alanine substituted (rxn10318_c0)
   24 ATP + 24 D-Alanine + Stearoyllipoteichoic acid (n=24), linked, unsubstituted => 24 PPi + 24 AMP + 48 H+ + Stearoyllipoteichoic acid (n=24), linked, D-alanine substituted  (cytosol)

177. murein D,D-endopeptidase (murein4px4p) (periplasm) (rxn08895_c0)
   two disacharide linked murein units, tetrapeptide corsslinked tetrapeptide (A2pm->D-ala) (middle of chain) + H2O <=> two linked disacharide tetrapeptide murein units (uncrosslinked, middle of chain)  (cytosol)
   Genes: WP_270461395.1 or WP_270459174.1

178. 3-hydroxyacyl-[acyl-carrier-protein] dehydratase (n-C18:1) (rxn07980_c0), EC 4.2.1.61
   (R)-3-hydroxy-cis-vacc-11-enoyl-[acyl-carrier protein] <=> trans-3-cis-11-vacceoyl-[acyl-carrier protein] + H2O  (cytosol)
   Genes: WP_270459483.1

179. 7-methyl-3-oxo-octanoyl-ACP:NADP+ oxidoreductase (rxn05389_c0), EC 1.1.1.0
   7-methyl-3-oxo-octanoyl-ACP + NADPH + H+ <=> NADP + 7-methyl-3-hydroxy-octanoyl-ACP  (cytosol)
   Genes: WP_253011149.1

180. 7-methyl-3-hydroxy-octanoyl-ACP hydro-lyase (rxn05390_c0), EC 4.2.1.0
   7-methyl-3-hydroxy-octanoyl-ACP <=> 7-methyl-trans-oct-2-enoyl-ACP + H2O  (cytosol)
   Genes: WP_270459483.1

181. aminopeptidase (rxn12643_c0), EC 3.4.13.18
   Ala-Leu + H2O => L-Alanine + L-Leucine  (cytosol)
   Genes: WP_270459825.1 or map [WP_078783575.1]

182. FACOAL170(anteiso) (rxn05251_c0), EC 6.2.1.3
   fa12 + ATP + CoA => fa12coa + PPi + AMP  (cytosol)
   Genes: WP_270459243.1

183. Protein biosynthesis (rxn13782_c0)
   => Protein biosynthesis  (cytosol)
   Genes: rplL [WP_078783069.1] or WP_270459162.1 or rplK [WP_007046678.1] or (WP_270461277.1 and WP_270460435.1 and WP_270460452.1 and rpsR [WP_040917474.1] and WP_270460056.1 and WP_270462045.1 and rplB [WP_078783559.1] and rpmA [WP_007047068.1] and rpmD [WP_078783571.1] and rplR [WP_078783569.1] and rpsB [WP_078784070.1] and rpsU [WP_005928271.1] and ACDE48_RS03385 [WP_040917788.1] and rplT [WP_078783376.1] and WP_270460242.1 and rpsM [WP_078783579.1] and rpsI [WP_078783447.1] and WP_270461272.1 and rplP [WP_078783563.1] and rpmF [WP_007046791.1] and rpmI [WP_078783375.1] and rpsS [WP_078783560.1] and rpsJ [WP_078783555.1] and rplM [WP_078783446.1] and rplC [WP_078783556.1] and WP_270462217.1 and tyrS [WP_253012643.1] and WP_270444512.1 and rplN [WP_007047286.1] and rpmH [WP_078785104.1] and rplI [WP_147610089.1] and trpS [WP_270460434.1] and rplW [WP_078783558.1] and rplE [WP_227594273.1] and WP_270459383.1 and rplO [WP_078783572.1] and rplS [WP_078784112.1] and rplD [WP_078783557.1] and WP_270460477.1 and rpmG [WP_007046681.1] and WP_270459355.1 and rpsC [WP_078783562.1] and WP_270459270.1 and rpsT [WP_078783239.1] and rpsQ [WP_078783565.1] and rpsP [WP_078784047.1] and WP_227594844.1 and rplF [WP_078783568.1] and asnS [WP_078783241.1] and rpsH [WP_007047282.1] and WP_078785370.1 and rpmJ [WP_078783578.1] and rpsG [WP_078784250.1] and WP_270459207.1 and rpsO [WP_078784277.1] and rpsE [WP_215691745.1] and rplQ [WP_147609819.1] and WP_147609817.1 and WP_270460002.1 and rpmE [WP_078784264.1] and rpmB [WP_040917667.1] and rpsL [WP_078784251.1] and WP_270459206.1 and rpsK [WP_078783580.1] and rplV [WP_078783561.1] and WP_078785118.1 and rpmC [WP_078783564.1] and rplU [WP_078785378.1] and rplX [WP_078783566.1])

184. 14-methyl-3-oxo-pentadecanoyl-ACP:NADP+ oxidoreductase (rxn05430_c0), EC 1.1.1.0
   14-methyl-3-oxo-pentadecanoyl-ACP + NADPH + H+ <=> 14-methyl-3-hydroxy-pentadecanoyl-ACP + NADP  (cytosol)
   Genes: WP_253011149.1

185. polyphosphate kinase (rxn09176_c0), EC 2.7.4.1
   ATP + Phosphate <=> ADP + PPi  (cytosol)
   Genes: WP_270461733.1

186. dTDP-6-deoxy-L-mannose:NADP+ 4-oxidoreductase (rxn03269_c0), EC 1.1.1.133
   GDP-L-rhamnose + NADP <=> GDP-4-oxo-L-rhamnose + NADPH + H+  (cytosol)
   Genes: WP_270459248.1 or rfbD [WP_078784639.1]

187. 6-methyl-3-oxo-octanoyl-ACP:NADP+ oxidoreductase (rxn05364_c0), EC 1.1.1.0
   6-methyl-3-oxo-octanoyl-ACP + NADPH + H+ <=> NADP + 6-methyl-3-hydroxy-octanoyl-ACP  (cytosol)
   Genes: WP_253011149.1

188. 6-methyl-3-hydroxy-octanoyl-ACP hydro-lyase (rxn05365_c0), EC 4.2.1.0
   6-methyl-3-hydroxy-octanoyl-ACP <=> 6-methyl-trans-oct-2-enoyl-ACP + H2O  (cytosol)
   Genes: WP_270459483.1

189. N-Acetyl-D-glucosamine(anhydrous)N-Acetylmuramyl-tripeptide amidase (rxn08073_c0)
   N-Acetyl-D-glucosamine(anhydrous)N-Acetylmuramyl-tripeptide + H2O <=> L-alanine-D-glutamate-meso-2,6-diaminoheptanedioate + N-Acetyl-D-glucosamine(anhydrous)N-Acetylmuramic acid  (cytosol)
   Genes: WP_270462139.1

190. anhydrous-N-Acetylmuramyl-tripeptide amidase (rxn08123_c0)
   1,6-anhydrous-N-Acetylmuramyl-tripeptide + H2O <=> 1,6-anhydrous-N-Acetylmuramate + L-alanine-D-glutamate-meso-2,6-diaminoheptanedioate  (cytosol)
   Genes: WP_270462139.1

191. anhydrous-N-Acetylmuramyl-tetrapeptide amidase (rxn08124_c0)
   1,6-anhydrous-N-Acetylmuramyl-tetrapeptide + H2O <=> L-alanine-D-glutamate-meso-2,6-diaminoheptanedioate-D-alanine + 1,6-anhydrous-N-Acetylmuramate  (cytosol)
   Genes: WP_270462139.1

192. N-Acetyl-D-glucosamine(anhydrous)N-Acetylmuramyl-tetrapeptide amidase (rxn08076_c0)
   N-Acetyl-D-glucosamine(anhydrous)N-Acetylmuramyl-tetrapeptide + H2O <=> L-alanine-D-glutamate-meso-2,6-diaminoheptanedioate-D-alanine + N-Acetyl-D-glucosamine(anhydrous)N-Acetylmuramic acid  (cytosol)
   Genes: WP_270462139.1

193. 12-methyl-3-oxo-tetra-decanoyl-ACP:NADP+ oxidoreductase (rxn05376_c0), EC 1.1.1.0
   12-methyl-3-oxo-tetra-decanoyl-ACP + NADPH + H+ <=> NADP + 12-methyl-3-hydroxy-tetra-decanoyl-ACP  (cytosol)
   Genes: WP_253011149.1

194. 12-methyl-3-hydroxy-tetra-decanoyl-ACP hydro-lyase (rxn05377_c0), EC 4.2.1.0
   12-methyl-3-hydroxy-tetra-decanoyl-ACP <=> 12-methyl-trans-tetra-dec-2-enoyl-ACP + H2O  (cytosol)
   Genes: WP_270459483.1

195. isohexadecanoyl-Diacylglycerol kinase (rxn10258_c0), EC 2.7.1.107
   1,2-Diisohexadecanoyl-sn-glycerol + ATP => ADP + 1,2-diisohexadecanoyl-sn-glycerol 3-phosphate  (cytosol)
   Genes: WP_270461742.1

196. Lysophospholipase L2 (2-acylglycerophosphoglycerol, n-C14:1) (rxn08847_c0), EC 3.1.1.5
   2-Acyl-sn-glycero-3-phosphoglycerol tetradec-7-enoyl + H2O => H+ + Glycerophosphoglycerol + tetradecenoate  (cytosol)
   Genes: WP_270459225.1

197. diacylglycerol kinase (n-C18:0) (rxn08299_c0), EC 2.7.1.107
   1,2-Diacyl-sn-glycerol dioctadecanoyl + ATP => ADP + 1,2-dioctadecanoyl-sn-glycerol 3-phosphate  (cytosol)
   Genes: WP_270461742.1

198. 14-methyl-3-oxo-hexa-decanoyl-ACP:NADP+ oxidoreductase (rxn05380_c0), EC 1.1.1.0
   14-methyl-3-oxo-hexa-decanoyl-ACP + NADPH + H+ <=> 14-methyl-3-hydroxy-hexa-decanoyl-ACP + NADP  (cytosol)
   Genes: WP_253011149.1

199. 1-Deoxy-D-xylulose kinase (rxn08380_c0), EC 2.7.1.-
   1-Deoxy-D-xylulose + ATP => ADP + H+ + 1-deoxy-D-xylulose5-phosphate  (cytosol)
   Genes: WP_270461810.1

200. 3-Phospho-D-glyceroyl phosphate phosphohydrolase (rxn01103_c0), EC 3.6.1.7
   H2O + 1,3-Bisphospho-D-glycerate => Phosphate + H+ + 3-Phosphoglycerate  (cytosol)
   Genes: WP_270459859.1

201. 11-methyl-3-oxo-dodecanoyl-ACP:NADP+ oxidoreductase (rxn05397_c0), EC 1.1.1.0
   11-methyl-3-oxo-dodecanoyl-ACP + NADPH + H+ <=> 11-methyl-3-hydroxy-dodecanoyl-ACP + NADP  (cytosol)
   Genes: WP_253011149.1

202. 15-methyl-3-oxo-hexa-decanoyl-ACP:NADP+ oxidoreductase (rxn05405_c0), EC 1.1.1.0
   15-methyl-3-oxo-hexa-decanoyl-ACP + NADPH + H+ <=> 15-methyl-3-hydroxy-hexa-decanoyl-ACP + NADP  (cytosol)
   Genes: WP_253011149.1

203. ATP:D-fructose 6-phosphotransferase (rxn00547_c0), EC 2.7.1.1, 2.7.1.4
   D-Fructose + ATP => ADP + H+ + D-fructose-6-phosphate  (cytosol)
   Genes: WP_270459605.1 or WP_270459584.1

204. D-mannose-6-phosphate aldose-ketose-isomerase (rxn00559_c0), EC 5.3.1.8
   D-mannose-6-phosphate <=> D-fructose-6-phosphate  (cytosol)
   Genes: WP_270459028.1 or WP_113999093.1 or WP_270461861.1 or WP_270461603.1

205. D-glucose-6-phosphate aldose-ketose-isomerase (rxn00558_c0), EC 5.3.1.9
   D-glucose-6-phosphate <=> D-fructose-6-phosphate  (cytosol)
   Genes: WP_270459176.1

206. Arbutin 6-phosphate glucohydrolase (rxn08025_c0), EC 3.2.1.86
   H2O + Arbutin-6P <=> D-glucose-6-phosphate + Quinol  (cytosol)
   Genes: WP_270444219.1

207. 6-phospho-beta-glucosidase (rxn09992_c0)
   H2O + Salicin-6P => D-glucose-6-phosphate + Saligenin  (cytosol)
   Genes: WP_270444219.1

208. 3-hydroxyacyl-[acyl-carrier-protein] dehydratase (n-C18:0) (rxn07979_c0), EC 4.2.1.61
   R-3-Hydroxyoctadecanoyl-acyl-carrierprotein- <=> trans-octadec-2-enoyl-[acyl-carrier protein] + H2O  (cytosol)
   Genes: WP_270459483.1

209. teichuronic acid (n=45), unlinked, GalNAc-GlcA repeated (rxn09996_c0)
   45 UDP-N-acetyl-D-galactosamine + 45 UDPglucuronate <=> teichuronic acid (GlcA + GalNac, 45 repeating unit) + 45 UDP + 45 UMP  (cytosol)
   Genes: WP_270459101.1

210. 3-Oxooctodecanoyl-ACP:malonyl-[acyl-carrier-protein] C-acyltransferase (decarboxylating) (rxn05460_c0), EC 2.3.1.0
   hexadecanoyl-acp + Malonyl-acyl-carrierprotein- => CO2 + ACP + 3-Oxooctodecanoyl-ACP  (cytosol)
   Genes: WP_270459482.1

211. 3-Hydroxyoctodecanoyl-ACP:NADP+ oxidoreductase (rxn05461_c0), EC 1.1.1.0
   3-Oxooctodecanoyl-ACP + NADPH + H+ <=> 3-Hydroxyoctodecanoyl-ACP + NADP  (cytosol)
   Genes: WP_253011149.1 or WP_270459480.1

212. trans-Octodec-2-enoyl-ACP hydro-lyase (rxn05462_c0), EC 4.2.1.0
   3-Hydroxyoctodecanoyl-ACP <=> trans-Octodec-2-enoyl-ACP + H2O  (cytosol)
   Genes: WP_270459483.1

213. 9-methyl-3-oxo-decanoyl-ACP:NADP+ oxidoreductase (rxn05393_c0), EC 1.1.1.0
   9-methyl-3-oxo-decanoyl-ACP + NADPH + H+ <=> 9-methyl-3-hydroxy-decanoyl-ACP + NADP  (cytosol)
   Genes: WP_253011149.1

214. 9-methyl-3-hydroxy-decanoyl-ACP hydro-lyase (rxn05394_c0), EC 4.2.1.0
   9-methyl-3-hydroxy-decanoyl-ACP <=> 9-methyl-trans-dec-2-enoyl-ACP + H2O  (cytosol)
   Genes: WP_270459483.1

215. Lysophospholipase L2 (2-acylglycerophosphoethanolamine, n-C14:1) (rxn08840_c0), EC 3.1.1.5
   2-Acyl-sn-glycero-3-phosphoethanolamine tetradec-7-enoyl + H2O => H+ + Glycerophosphoethanolamine + tetradecenoate  (cytosol)
   Genes: WP_270459225.1

216. FACOAL140(ISO) (rxn05247_c0), EC 6.2.1.3
   fa1 + ATP + CoA => PPi + AMP + fa1coa  (cytosol)
   Genes: WP_270459243.1

217. PPTT (rxn03892_c0), EC 2.5.1.-, 2.5.1.33
   Isopentenyldiphosphate + pendp => PPi + H+ + all-trans-Hexaprenyl diphosphate  (cytosol)
   Genes: WP_270459297.1

218. trans-hexaprenyltranstransferase (rxn03891_c0), EC 2.5.1.-, 2.5.1.30
   Isopentenyldiphosphate + all-trans-Hexaprenyl diphosphate => all-trans-Heptaprenyl diphosphate + PPi + H+  (cytosol)
   Genes: WP_270459297.1

219. rxn12008 (rxn12008_c0), EC 2.5.1.-
   Isopentenyldiphosphate + all-trans-Heptaprenyl diphosphate => Farnesylfarnesylgeraniol + PPi + H+  (cytosol)

220. FACOAL170(ISO) (rxn05252_c0), EC 6.2.1.3
   fa11 + ATP + CoA => PPi + AMP + fa11coa  (cytosol)
   Genes: WP_270459243.1

221. Lysophospholipase L1 (2-acylglycerophosphoethanolamine, n-C18:0) (periplasm) (rxn08808_c0), EC 3.1.1.5
   H2O + H+ + L-2-Lysophosphatidylethanolamine => Glycerophosphoethanolamine + ocdca  (cytosol)
   Genes: WP_270459225.1

222. FACOAL150(ISO) (rxn05249_c0), EC 6.2.1.3
   fa3 + ATP + CoA => PPi + AMP + fa3coa  (cytosol)
   Genes: WP_270459243.1

223. Lysophospholipase L2 (2-acylglycerophosphotidate, n-C14:1) (rxn08819_c0), EC 3.1.1.5
   2-tetradec-7-enoyl-sn-glycerol 3-phosphate + H2O => 2 H+ + Glycerol-3-phosphate + tetradecenoate  (cytosol)
   Genes: WP_270459225.1

224. murein D,D-endopeptidase (murein4px4px4p) (periplasm) (rxn08898_c0)
   three disacharide linked murein units (tetrapeptide crosslinked tetrapeptide (A2pm->D-ala) & tetrapeptide corsslinked tetrapeptide (A2pm->D-ala)) (middle of chain) + H2O <=> three disacharide linked murein units (tetrapeptide crosslinked tetrapeptide (A2pm->D-ala), one uncrosslinked tetrapaptide) (middle of chain)  (cytosol)
   Genes: WP_270461395.1 or WP_270459174.1

225. diacylglycerol kinase (n-C12:0) (rxn08294_c0), EC 2.7.1.107
   1,2-Diacyl-sn-glycerol didodecanoyl + ATP => ADP + 1,2-didodecanoyl-sn-glycerol 3-phosphate  (cytosol)
   Genes: WP_270461742.1

226. 6-methyl-3-oxo-heptanoyl-ACP:NADP+ oxidoreductase (rxn05414_c0), EC 1.1.1.0
   6-methyl-3-oxo-heptanoyl-ACP + NADPH + H+ <=> 6-methyl-3-hydroxy-heptanoyl-ACP + NADP  (cytosol)
   Genes: WP_253011149.1

227. 6-phospho-beta-D-glucosyl-(1->4)-D-glucose 6-phosphoglucohydrolase (rxn00608_c0), EC 3.2.1.86
   cellobiose 6-phoshate + H2O => D-Glucose + D-glucose-6-phosphate  (cytosol)
   Genes: WP_270444219.1

228. Undecaprenyl-diphospho-N-acetylmuramoyl-(N-acetylglucosamine)- (rxn03409_c0), EC 6.3.1.2
   ATP + NH3 + Undecaprenyl-diphospho-N-acetylmuramoyl--N-acetylglucosamine-L-ala-D-glu-meso-2-6-diaminopimeloyl-D-ala-D-ala => Undecaprenyl-diphospho-N-acetylmuramoyl-(N-acetylglucosamine)-L-alanyl-D-glutaminyl-meso-2,6-diaminopimeloyl-D-alanyl-D-alanine + ADP + Phosphate + H+  (cytosol)
   Genes: ACDE48_RS05945 [WP_270444426.1]

229. Maltodextrin phosphorylase (maltohexaose) (rxn08942_c0)
   Phosphate + Maltohexaose <=> Glucose-1-phosphate + Maltopentaose  (cytosol)
   Genes: ACDE48_RS03530 [WP_270442187.1] or WP_270460412.1

230. Maltodextrin phosphorylase (maltopentaose) (rxn08941_c0)
   Maltopentaose + Phosphate <=> Glucose-1-phosphate + Maltotetraose  (cytosol)
   Genes: ACDE48_RS03530 [WP_270442187.1] or WP_270460412.1

231. 1,4-alpha-glucan-branching enzyme (rxn05740_c0)
   Phosphate + Glycogen <=> Glucose-1-phosphate + glycogen(n-1)  (cytosol)
   Genes: ACDE48_RS03530 [WP_270442187.1] or WP_270460412.1

232. glycogen synthase (ADPGlc) (rxn08615_c0), EC 2.4.1.21
   glycogen(n-1) + ADPglucose <=> Glycogen + ADP  (cytosol)
   Genes: glgA [WP_227594082.1]

233. 3-hydroxyacyl-[acyl-carrier-protein] dehydratase (n-C14:1) (rxn07977_c0), EC 4.2.1.61
   (R)-3-hydroxy-cis-myristol-7-eoyl-[acyl-carrier protein] <=> trans-3-cis-7-myristoleoyl-[acyl-carrier protein] + H2O  (cytosol)
   Genes: WP_270459483.1

234. 8-methyl-3-oxo-decanoyl-ACP:NADP+ oxidoreductase (rxn05368_c0), EC 1.1.1.0
   8-methyl-3-oxo-decanoyl-ACP + NADPH + H+ <=> 8-methyl-3-hydroxy-decanoyl-ACP + NADP  (cytosol)
   Genes: WP_253011149.1

235. 4-methyl-3-oxo-hexanoyl-ACP:NADP+ oxidoreductase (rxn05360_c0), EC 1.1.1.0
   4-methyl-3-oxo-hexanoyl-ACP + NADPH + H+ <=> 4-methyl-3-hydroxy-hexanoyl-ACP + NADP  (cytosol)
   Genes: WP_253011149.1

236. 10-methyl-3-oxo-dodecanoyl-ACP:NADP+ oxidoreductase (rxn05372_c0), EC 1.1.1.0
   10-methyl-3-oxo-dodecanoyl-ACP + NADPH + H+ <=> 10-methyl-3-hydroxy-dodecanoyl-ACP + NADP  (cytosol)
   Genes: WP_253011149.1

237. 12-methyl-3-oxo-tridecanoyl-ACP:NADP+ oxidoreductase (rxn05426_c0), EC 1.1.1.0
   12-methyl-3-oxo-tridecanoyl-ACP + NADPH + H+ <=> 12-methyl-3-hydroxy-tridecanoyl-ACP + NADP  (cytosol)
   Genes: WP_253011149.1

238. polyphosphate kinase (rxn00104_c0), EC 2.7.4.1
   ATP + PPi + H+ <=> ADP + Triphosphate  (cytosol)
   Genes: WP_270461733.1

239. adenylate kinase (Inorganic triphosphate) (rxn10052_c0)
   AMP + Triphosphate <=> ADP + PPi  (cytosol)
   Genes: ACDE48_RS03345 [WP_078783574.1]

240. rxn42230_c0, EC 2.5.1.17
   Reduced-Flavoproteins + 2 Cbi(II) + 2 ATP <=> Oxidized-Flavoproteins + 3 H+ + 2 Triphosphate + 2 Adenosyl cobinamide  (cytosol)
   Genes: WP_270461968.1

241. Nucleoside triphosphate pyrophosphorylase (dttp) (rxn09014_c0), EC 3.6.1.-
   H2O + TTP => PPi + 2 H+ + dTMP  (cytosol)
   Genes: WP_270460656.1

242. diacylglycerol kinase (n-C14:0) (rxn08295_c0), EC 2.7.1.107
   1,2-Diacyl-sn-glycerol ditetradecanoyl + ATP => ADP + 1,2-ditetradecanoyl-sn-glycerol 3-phosphate  (cytosol)
   Genes: WP_270461742.1

243. (S)-2-Aceto-2-hydroxybutanoate pyruvate-lyase (carboxylating) (rxn03194_c0), EC 2.2.1.6
   2-Oxobutyrate + 2-Hydroxyethyl-ThPP <=> TPP + 2-Aceto-2-hydroxybutanoate  (cytosol)
   Genes: WP_270460367.1 and WP_270460369.1

244. diacylglycerol kinase (n-C16:1) (rxn08298_c0), EC 2.7.1.107
   1,2-Diacyl-sn-glycerol dihexadec-9-enoyl + ATP => ADP + 1,2-dihexadec-9-enoyl-sn-glycerol 3-phosphate  (cytosol)
   Genes: WP_270461742.1

245. rxn04132 (rxn04132_c0)
   5-Hydroxyisourate + H2O => CO2 + H+ + (R)-Allantoin  (cytosol)

246. rxn04133 (rxn04133_c0)
   H2O + 5-Hydroxyisourate => Allantoin + CO2 + H+  (cytosol)

247. RXN-13329 (rxn23589_c0)
   NH3 + Glyoxalate => Iminoglycine + H2O  (cytosol)

248. O-Succinylbenzoyl-CoA 1,4-dihydroxy-2-naphthoate-lyase (rxn02898_c0), EC 4.1.3.36
   Succinylbenzoyl-CoA => CoA + 1-4-Dihydroxy-2-naphthoate  (cytosol)

249. TECA4S (rxn10197_c0)
   H2O + 30 UDP-glucose + 30 UDP-N-acetyl-D-galactosamine => 30 UDP + 30 H+ + 30 UMP + tcam  (cytosol)

250. stearoyl-UDP-glucosyltransferase (monoglucosyl) (rxn10282_c0)
   UDP-glucose + 1,2-Diacyl-sn-glycerol dioctadecanoyl => Monoglucosyl-1,2 distearoylglycerol + UDP  (cytosol)

251. stearoyl-UDP-glucosyltransferase (diglucosyl) (rxn10273_c0)
   UDP-glucose + Monoglucosyl-1,2 distearoylglycerol => UDP + Diglucosyl-1,2 distearoylglycerol  (cytosol)

252. stearoyl-lipoteichoic acid synthesis (n=24), linked, unsubstituted (rxn10291_c0), EC 2.7.8.12
   24 CDPglycerol + Diglucosyl-1,2 distearoylglycerol => 24 CMP + 24 H+ + Stearoyllipoteichoic acid (n=24), linked, unsubstituted  (cytosol)

253. stearoyl-lipoteichoic acid synthesis (n=24), linked, N-acetylglucosamine substituted (rxn10309_c0), EC 2.7.8.-
   24 UDP-N-acetylglucosamine + Stearoyllipoteichoic acid (n=24), linked, unsubstituted => 24 UDP + Stearoyllipoteichoic acid (n=24), linked, N-acetyl-D-glucosamine  (cytosol)

254. stearoyl-lipoteichoic acid synthesis (n=24), linked, glucose substituted (rxn10300_c0), EC 2.4.1.52
   24 UDP-glucose + Stearoyllipoteichoic acid (n=24), linked, unsubstituted => 24 UDP + Stearoyllipoteichoic acid (n=24), linked, glucose substituted  (cytosol)

255. Adenosine 3',5'-bisphosphate 3'-phosphohydrolase (rxn00137_c0), EC 3.1.3.7
   H2O + Adenosine 3-5-bisphosphate => Phosphate + AMP  (cytosol)

256. CDP-glycerol:poly(glycerophosphate) glycerophosphotransferase (rxn10192_c0), EC 2.7.8.12
   45 CDPglycerol + N-Acetyl-beta-D-mannosaminyl-1,4-N-acetyl-D- glucosaminyldiphosphoundecaprenol => 45 CMP + 45 H+ + Prenol-45n teichoic acid  (cytosol)

257. Poly(glycerol-phosphate) alpha-glucosyltransferase (rxn10193_c0), EC 2.4.1.52
   45 UDP-glucose + Prenol-45n teichoic acid => 45 UDP + Prenol-45n teichoic acid-glucose substituted  (cytosol)

258. CYSTATHIONASE-RXN (rxn19346_c0)
   H2O + (2R)-2-azaniumyl-4-{[(2R)-2-azaniumyl-2-carboxylatoethyl]sulfanyl}butanoate => L-Cysteine + L-Homoserine  (cytosol)

259. RXN-7678 (rxn30917_c0)
   NADP + Chlorophyll b => NADPH + O2 + 7(1)-Hydroxychlorophyll a  (cytosol)

260. biotin-carboxyl-carrier-protein:carbon-dioxide ligase (ADP-forming) (rxn06672_c0), EC 6.3.4.14
   H2CO3 + Holo-[carboxylase] + ATP => Carboxybiotin-carboxyl-carrier protein + ADP + Phosphate + H+  (cytosol)
   Genes: WP_270460197.1

261. Acetyl-CoA:carbon-dioxide ligase (ADP-forming) (rxn06673_c0), EC 6.4.1.2
   Acetyl-CoA + Carboxybiotin-carboxyl-carrier protein => Malonyl-CoA + Holo-[carboxylase]  (cytosol)
   Genes: (WP_227594551.1 or WP_270459261.1) and (WP_270459475.1 or WP_270459261.1)

262. NADH dehydrogenase (menaquinone-8 & 0 protons) (rxn08971_c0), EC 1.6.5.3
   Menaquinone 8 + NADH + H+ => Menaquinol 8 + NAD  (cytosol)
   Genes: WP_270459695.1

263. fumarate reductase (rxn08527_c0), EC 1.3.99.1
   Fumarate + Menaquinol 8 <=> Succinate + Menaquinone 8  (cytosol)
   Genes: WP_270461802.1 or WP_270461802.1

264. fumarate reductase (rxn08528_c0), EC 1.3.99.1
   Fumarate + 2-Demethylmenaquinol 8 <=> Succinate + 2-Demethylmenaquinone 8  (cytosol)
   Genes: WP_270461802.1 or WP_270461802.1

265. quinone reductase (rxn08976_c0), EC 1.6.5.2, 1.6.5.3
   2-Demethylmenaquinone 8 + NADH + H+ => 2-Demethylmenaquinol 8 + NAD  (cytosol)
   Genes: WP_270459695.1

266. S-adenosylmethione:2-demethylmenaquinone methyltransferase (rxn10094_c0)
   S-Adenosyl-L-methionine + 2-Demethylmenaquinone 8 => S-Adenosyl-homocysteine + H+ + Menaquinone 8  (cytosol)

267. L-Lactate dehydrogenase (menaquinone) (rxn08793_c0), EC 1.1.2.3
   L-Lactate + Menaquinone 8 => Pyruvate + Menaquinol 8  (cytosol)
   Genes: ACDE48_RS04070 [WP_078784386.1]